D-Alanine metabolism in Staphylococcus sp. SM3655
Subsystem of 2807625.3 (emmamglass/PATHGENN), a genome-scale metabolic model of Staphylococcus sp. SM3655. It holds 4 reactions and 9 genes.
The model file names no subsystems; reactions are grouped by the subsystem or pathway that their identifiers have in BiGG, VMH, KEGG or MetaCyc, so a group may be only a fragment of its pathway.
Gene identifiers with a prefix, such as sac:SACOL1434, appear to be sequence matches in KEGG and can belong to other species.

1. ALAR (rxn38030_c), EC 5.1.1.1
   L-Alanine ⇌ D-Alanine  (cytosol)
   Genes: sac:SACOL1434 or sau:SA1874 or btc:CT43_CH2023 or rrs:RoseRS_2559

2. ALAALAr (rxn38070_c), EC 6.3.2.4
   2 D-Alanine + ATP → ADP + Phosphate + H+ + Ala-Ala  (cytosol)
   Genes: emt:CPZ25_010890 or sau:SA1887

3. D-Alanine Aminotransferase (rxn27774_c), EC 2.6.1.21
   2-Oxoglutarate + D-Alanine ⇌ Pyruvate + D-Glutamate  (cytosol)
   Genes: sac:SACOL1800

4. D-Alanine:poly(ribitol phosphate) ligase (AMP-forming) (rxn06227_c), EC 6.1.1.13
   (Ribitol phosphate)n + ATP + D-Alanine ⇌ O-D-Alanyl-poly(ribitol phosphate) + PPi + AMP + H+  (cytosol)
   Genes: sam:MW0814 or sau:SA0795